One subsystem of MGYG000309618.gff (ParkinsonLab/ChickenGIT_modeling), a genome-scale metabolic model of an organism or community that the file does not name: 4 reactions and 1 gene.

1. 1,2-Ethanediol:NAD+ oxidoreductase, EC 1.1.1.77
   NAD + 1,2-Ethanediol <=> H+ + NADH + Glycolaldehyde  (cytosol)
   Genes: MGYG000309618_13_15826_16908

2. Propane-1,2-diol:NAD+ oxidoreductase, EC 1.1.1.77
   NAD + 1,2-Propanediol <=> H+ + NADH + L-Lactaldehyde  (cytosol)
   Genes: MGYG000309618_13_15826_16908

3. (S)-Propane-1,2-diol:NAD+ oxidoreductase, EC 1.1.1.77
   NAD + (2S)-propane-1,2-diol <=> H+ + NADH + L-Lactaldehyde  (cytosol)
   Genes: MGYG000309618_13_15826_16908

4. (R)-Propane-1,2-diol:NAD+ oxidoreductase, EC 1.1.1.77
   NAD + (R)-1,2-Propanediol <=> H+ + NADH + D-Lactaldehyde  (cytosol)
   Genes: MGYG000309618_13_15826_16908

Subsystem: PWY-8440